Organism: Saccharomyces cerevisiae
Category: Metabolite Pathway / Metabolic

Summary:
The biosynthesis of cardiolipin (CL) begins in the endoplasmic reticulum. Glycerone phosphate interacts with an NADPH resulting in the release of NADP and glycerol 3-phosphate. Glycerol 3-phosphate reacts with glycerol-3-phosphate O-acyltransferase resulting in the release of 1-acyl-sn-glycerol 3-phosphate (lysophosphatidic acid or LysoPA). The resulting compound reacts with an acyl-CoA via lysophosphatidate acyltransferase, resulting in the release of a phosphatidic acid (PA or 1,2-diacyl-sn-glycerol 3-phosphate). Phosphatidic acid is transported to the mitochondrial outer membrane. Once in, it gets transported into the mitochondrial inner membrane. The phosphatidic acid reacts with cytidine triphosphate through a phosphatidate cytidyltransferase resulting in the release of a CDP-diacylglycerol (CDP-DG). The resulting compound reacts with a glycerol 3-phosphate through a CDP-diacylglycerol-glycerol-3-phosphate 3-phosphatidyltransferase resulting in the release of cytidine monophosphate and phosphatidylglycerophosphate (PGP). PGP reacts with phosphatidylglycerophosphatase GEP4 resulting in the release of phosphatidylglycerol (PG). PG reacts with a CDP-DG through a cardiolipin synthase resulting in the release of CL and cytidine monophosphate. Cardiolipin remodelling begins with the removal of an acyl chain to form 1-monolysocardiolipin (1-MLCL) via the lipase Cld1p. This is followed by the enzyme Taz1p transferring an acyl chain from a phospholipid (e.g. phosphatidylcholine) to reform cardiolipin.

Reactions:
1. Hydrogen Ion + Glycerone phosphate + NADPH => NADP + Glycerol 3-phosphate
2. (2E)-Hexadecenoyl-CoA + Glycerol 3-phosphate => Coenzyme A + 1-palmitoylglycerol 3-phosphate; catalyst: Glycerol-3-phosphate O-acyltransferase (GPT2, SCT1)
3. Palmityl-CoA + 1-palmitoylglycerol 3-phosphate => Coenzyme A + PA(10:0/15:1(11Z)); catalyst: oleoyl-CoA: lysophosphatidate acyltransferase (LOA1, ALE1, TGL4, SLC1, TGL5)
4. Transport: PA(10:0/15:1(11Z)) [Mitochondrial Outer Membrane] => PA(10:0/15:1(11Z)) [Inner Membrane]; transporter: Ups1/Mdm35p heterodimer (UPS1, MDM35)
5. Transport: PA(10:0/15:1(11Z)) [Endoplasmic Reticulum] => PA(10:0/15:1(11Z)) [Mitochondrial Outer Membrane]; transporter: ERMES COMPLEX (MMM1, MDM12, MDM10, MDM34)
6. Cytidine triphosphate + Hydrogen Ion + PA(10:0/15:1(11Z)) => Pyrophosphate + CDP-DG(10:0/15:1(11Z)); catalyst: Phosphatidate cytidylyltransferase (CDS1, TAM41); EC 2.7.7.41
7. Glycerol 3-phosphate + CDP-DG(10:0/15:1(11Z)) => Cytidine monophosphate + PGP(16:0/16:0) + Hydrogen Ion; catalyst: CDP-diacylglycerol--glycerol-3-phosphate 3-phosphatidyltransferase (PGS1); EC 2.7.8.5
8. Water + PGP(16:0/16:0) => PG(16:0/16:0) + Phosphate; catalyst: Phosphatidylglycerophosphatase GEP4, mitochondrial (GEP4); EC 3.1.3.27
9. PG(16:0/16:0) + CDP-DG(16:0/16:0) => Cytidine monophosphate + Hydrogen Ion + CL(10:0/15:1(11Z)/22:1(11Z)/23:1(9Z)); catalyst: Cardiolipin synthase (CMP-forming) (CRD1); EC 2.7.8.41
10. CL(10:0/15:1(11Z)/22:1(11Z)/23:1(9Z)) => CL(10:0/15:1(11Z)/22:1(11Z)/23:1(9Z)) (the change is not specified)
11. CL(10:0/15:1(11Z)/22:1(11Z)/23:1(9Z)) => 1-MLCL(0:0/16:0/16:0/16:0); catalyst: lipase Cldp1 (CENPK1137D_3078)
12. 1-MLCL(0:0/16:0/16:0/16:0) => 2-MLCL(16:0/16:0/16:0/0:0)
13. 2-MLCL(16:0/16:0/16:0/0:0) => 2-MLCL(16:0/16:0/16:0/0:0) (the change is not specified)
14. 2-MLCL(16:0/16:0/16:0/0:0) => CL(10:0/15:1(11Z)/22:1(11Z)/23:1(9Z)); catalyst: transacylase Taz1p (CENPK1137D_1833)

Proteins:
Glycerol-3-phosphate O-acyltransferase 2 (GPT2, P36148); Glycerol-3-phosphate O-acyltransferase 1 (SCT1, P32784); acyl-CoA:lyso-phospholipid acyltransferase (ALE1, Q08548); Probable 1-acyl-sn-glycerol-3-phosphate acyltransferase (SLC1, P33333); Lipase 4 (TGL4, P36165); Lysophosphatidic acid:oleoyl-CoA acyltransferase 1 (LOA1, Q06508); Lipase 5 (TGL5, Q12043); CDP-diacylglycerol--glycerol-3-phosphate 3-phosphatidyltransferase (PGS1, P25578); Phosphatidate cytidylyltransferase, mitochondrial (TAM41, P53230); Phosphatidylglycerophosphatase GEP4, mitochondrial (GEP4, P38812); Protein UPS1, mitochondrial (UPS1, Q05776); Mitochondrial distribution and morphology protein 34 (MDM34, P53083); Phosphatidate cytidylyltransferase (CDS1, P38221); Mitochondrial distribution and morphology protein 35 (MDM35, O60200); Maintenance of mitochondrial morphology protein 1 (MMM1, P41800); Mitochondrial distribution and morphology protein 10 (MDM10, P18409); Mitochondrial distribution and morphology protein 12 (MDM12, Q92328); Cardiolipin synthase (CMP-forming) (CRD1, Q07560); lipase Cldp1 (CENPK1137D_3078, N1P9W4); transacylase Taz1p (CENPK1137D_1833, N1NWI7)

Metabolites:
(2E)-Hexadecenoyl-CoA; 1-MLCL(0:0/16:0/16:0/16:0); 1-palmitoylglycerol 3-phosphate; 2-MLCL(16:0/16:0/16:0/0:0); CDP-DG(10:0/15:1(11Z)); CDP-DG(16:0/16:0); CL(10:0/15:1(11Z)/22:1(11Z)/23:1(9Z)); Coenzyme A; Cytidine monophosphate; Cytidine triphosphate; Glycerol 3-phosphate; Glycerone phosphate; Hydrogen Ion; NADP; NADPH; PA(10:0/15:1(11Z)); PG(16:0/16:0); PGP(16:0/16:0); Palmityl-CoA; Phosphate; Pyrophosphate; Water

References:
PMID 8196651, PMID 7961476, PMID 15210723, PMID 7476212, PMID 8789261, PMID 9169874, PMID 11544256, PMID 8196765, PMID 24374639, PMID 7608137, PMID 1332308, PMID 8972579, PMID 8203164

Pathway: Cardiolipin Biosynthesis CL(10:0/15:1(11Z)/22:1(11Z)/23:1(9Z)) (SMP0004219, PW005017)